One subsystem of 1795.26 (emmamglass/ProbioticsAndWomensHealth), a genome-scale metabolic model of Mycolicibacterium neoaurum: 8 reactions and 18 genes.
The model file names no subsystems; reactions are grouped by the subsystem or pathway that their identifiers have in BiGG, VMH, KEGG or MetaCyc, so a group may be only a fragment of its pathway.
The model names genes by KEGG entries, such as laj:A0128_04240. These are probably homologs, not this organism's own genes.

1. 2-phenyl-1,3-propanediol monocarbamate:NAD+ oxidoreductase, EC 1.1.1.1
   2-Phenyl-1,3-propanediol monocarbamate + NAD ⇌ 3-Carbamoyl-2-phenylpropionaldehyde + NADH + H+  (cytosol)
   Genes: laj:A0128_04240 or mthn:4412656_03991 or myn:MyAD_23420 or hya:HY04AAS1_1631 or gfl:GRFL_0151 or pca:Pcar_2506 or bts:Btus_1061 or rmn:TK49_01555 or bxe:Bxe_B2518 or msm:MSMEG_0127 or rop:ROP_33600 or myn:MyAD_01480 or msm:MSMEG_6616 or mtua:CSH63_14830

2. 4-hydroxy-5-phenyltetrahydro-1,3-oxazin-2-one:NAD+ oxidoreductase, EC 1.1.1.1
   4-Hydroxy-5-phenyltetrahydro-1,3-oxazin-2-one + NAD → 5-Phenyl-1,3-oxazinane-2,4-dione + NADH + H+  (cytosol)
   Genes: laj:A0128_04240 or mthn:4412656_03991 or myn:MyAD_23420 or hya:HY04AAS1_1631 or gfl:GRFL_0151 or pca:Pcar_2506 or bts:Btus_1061 or rmn:TK49_01555 or bxe:Bxe_B2518 or msm:MSMEG_0127 or rop:ROP_33600 or myn:MyAD_01480 or msm:MSMEG_6616 or mtua:CSH63_14830

3. alcophosphamide:NAD+ oxidoreductase, EC 1.1.1.1
   Aldophosphamide + NADH + H+ ⇌ Alcophosphamide + NAD  (cytosol)
   Genes: laj:A0128_04240 or mthn:4412656_03991 or myn:MyAD_23420 or hya:HY04AAS1_1631 or gfl:GRFL_0151 or pca:Pcar_2506 or bts:Btus_1061 or rmn:TK49_01555 or bxe:Bxe_B2518 or msm:MSMEG_0127 or rop:ROP_33600 or myn:MyAD_01480 or msm:MSMEG_6616 or mtua:CSH63_14830

4. Demethylcitalopram:Oxygen Oxidoreductase(Deaminating)(Flavin-Containing), EC 1.4.3.4
   Demethylcitalopram + H2O + O2 → Citalopram aldehyde + H2O2 + Methanamine  (cytosol)
   Genes: myn:MyAD_09200

5. Citalopram:oxygen oxidoreductase(deaminating)(flavin-containing), EC 1.4.3.4
   Citalopram + H2O + O2 ⇌ (CH3)2NH + H2O2 + Citalopram aldehyde  (cytosol)
   Genes: myn:MyAD_09200

6. Didemethylcitalopram:Oxygen Oxidoreductase(Deaminating)(Flavin-Containing), EC 1.4.3.4
   Didemethylcitalopram + H2O + O2 → NH3 + H2O2 + Citalopram aldehyde  (cytosol)
   Genes: myn:MyAD_09200

7. 4-Glutathionyl Cyclophosphamide Hydrolase, EC 2.5.1.18
   GSH + Aldophosphamide ⇌ 4-Glutathionyl cyclophosphamide + H2O  (cytosol)
   Genes: abs:AZOBR_p1130155 or sye:Syncc9902_1396

8. tamoxifen,NADPH:oxygen oxidoreductase (N-oxide-forming), EC 1.14.13.8
   Tamoxifen + NADPH + O2 ⇌ Tamoxifen N-oxide + H2O + NADP  (cytosol)
   Genes: lbi:LEPBI_I0245

Subsystem: Drug metabolism - cytochrome P450